# De Novo Triacylglycerol Biosynthesis TG(a-25:0/i-17:0/a-13:0) (SMP0039416, PW040320)

Organism: Homo sapiens
Category: Metabolic

## Summary
A triglyceride (TG, triacylglycerol, TAG, or triacylglyceride) is an ester derived from glycerol and three fatty acids. Triglycerides are the main constituents of body fat in humans and other animals, as well as vegetable fat. They are also present in the blood to enable the bidirectional transference of adipose fat and blood glucose from the liver, and are a major component of human skin oils. (Wikipedia) De novo biosynthesis of triglycerides is also known as the phosphatidic acid pathway, and it is mainly associated with the liver and adipose tissue. All membrane-localized enzymes are coloured dark green in the image. First, dihydroxyacetone phosphate (or glycerone phosphate) from glycolysis is used by the cytosolic enzyme glycerol-3-phosphate dehydrogenase [NAD(+)] to synthesize sn-glycerol 3-phosphate. Second, the mitochondrial outer membrane enzyme glycerol-3-phosphate acyltransferase esterifies an acyl-group to the sn-1 position of sn-glycerol 3-phosphate to form 1-acyl-sn-glycerol 3-phosphate (lysophosphatidic acid or LPA). The next three steps are localized to the endoplasmic reticulum membrane. The enzyme 1-acyl-sn-glycerol-3-phosphate acyltransferase converts LPA into phosphatidic acid (1,2-diacyl-sn-glycerol 3-phosphate) by esterifying an acyl-group to the sn-2 position of the glycerol backbone. Next, magnesium-dependent phosphatidate phosphatase catalyzes the conversion of phosphatidic acid into diacylglycerol. Last, the enzyme diacylglycerol O-acyltransferase synthesizes triacylglycerol from diacylglycerol and a fatty acyl-CoA.

## Reactions and transport
1. NADH + Dihydroxyacetone phosphate + Hydrogen Ion => NAD + Glycerol 3-phosphate; catalysed by Glycerol-3-phosphate dehydrogenase [NAD(+)], cytoplasmic (GPD1)
2. Anteisopentacosanoyl-CoA + Glycerol 3-phosphate => Coenzyme A + LPA(a-25:0/0:0); catalysed by Glycerol-3-phosphate acyltransferase 1, mitochondrial (GPAM)
3. LPA(a-25:0/0:0) + Isoheptadecanoyl-CoA => Coenzyme A + PA(a-25:0/i-17:0); catalysed by 1-acyl-sn-glycerol-3-phosphate acyltransferase alpha (AGPAT1)
4. Water + PA(a-25:0/i-17:0) => Phosphate + DG(a-25:0/i-17:0/0:0); catalysed by Phosphatidate phosphatase LPIN1 (LPIN1)
5. Anteisotridecanoyl-CoA + DG(a-25:0/i-17:0/0:0) => Coenzyme A + TG(a-25:0/i-17:0/a-13:0); catalysed by Diacylglycerol O-acyltransferase 1 (DGAT1)

## Linked pathways
Glycolysis via Dihydroxyacetone phosphate

## Proteins
Glycerol-3-phosphate acyltransferase 1, mitochondrial (GPAM, Q9HCL2); Glycerol-3-phosphate dehydrogenase [NAD(+)], cytoplasmic (GPD1, P21695); 1-acyl-sn-glycerol-3-phosphate acyltransferase alpha (AGPAT1, Q99943); Diacylglycerol O-acyltransferase 1 (DGAT1, O75907); Phosphatidate phosphatase LPIN1 (LPIN1, Q14693)

## Metabolites
Anteisopentacosanoyl-CoA; Anteisotridecanoyl-CoA; Coenzyme A; DG(a-25:0/i-17:0/0:0); Dihydroxyacetone phosphate; Glycerol 3-phosphate; Hydrogen Ion; Isoheptadecanoyl-CoA; LPA(a-25:0/0:0); NAD; NADH; PA(a-25:0/i-17:0); Phosphate; TG(a-25:0/i-17:0/a-13:0); Water

## References
PMID 18238778, PMID 21873652, PMID 16214399, PMID 8944226, PMID 24549054, PMID 7772607, PMID 14702039, PMID 17974005